alpha-Linolenic acid metabolism in Shigella flexneri 2a str. 301
Subsystem of Path2Models BMID000000140653, a genome-scale metabolic model of Shigella flexneri 2a str. 301. It holds 5 reactions and 5 genes.
The model assigns no subsystems; reactions are grouped by the KEGG pathway of their KEGG reaction, so a group may be only a fragment of its pathway. Arrows are two-way because the pipeline did not curate directions.

1. R07899, EC 2.3.1.16
   CoA + OPC4-3-ketoacyl-CoA <-> acetyl-CoA(4-) + jasmonoyl-CoA  (intracellular)
   Genes: fadI or fadA or MetaCyc_GD39_220443_MONOMER or MetaCyc_GD39_221957_MONOMER

2. R07895, EC 2.3.1.16
   CoA + OPC6-3-ketoacyl-CoA <-> acetyl-CoA(4-) + OPC4-CoA  (intracellular)
   Genes: fadI or fadA or MetaCyc_GD39_220443_MONOMER or MetaCyc_GD39_221957_MONOMER

3. R07891, EC 2.3.1.16
   CoA + OPC8-3-ketoacyl-CoA <-> acetyl-CoA(4-) + OPC6-CoA  (intracellular)
   Genes: fadI or fadA or MetaCyc_GD39_220443_MONOMER or MetaCyc_GD39_221957_MONOMER

4. R07859, EC 3.1.1.4
   alpha-linolenate + 1-acylglycerophosphocholine <-> a 1,2-diacyl-sn-glycero-3-phosphocholine + H2O  (intracellular)
   Genes: pldA

5. R07860, EC 3.1.1.32
   2-acylglycerophosphocholine + alpha-linolenate <-> a 1,2-diacyl-sn-glycero-3-phosphocholine + H2O  (intracellular)
   Genes: pldA

Genes: fadI, fadA, MetaCyc_GD39_220443_MONOMER, MetaCyc_GD39_221957_MONOMER, pldA